Fatty acid oxidation in Carnobacterium maltaricum DSM 20342
Subsystem of AGORA2 Carnobacterium maltaricum DSM 20342, a genome-scale metabolic model of Carnobacterium maltaricum DSM 20342, version 2.01. It holds 8 reactions and 4 genes.
Reactions are grouped by the subsystem they have in other AGORA2 strains.

reaction | equation | compartment | EC | gene rule | PMID
acetyl-CoA C-acyltransferase (butanoyl-CoA) (r) | Acetyl-CoA + Butanoyl-CoA <=> 3-Oxohexanoyl-CoA + CoA | cytoplasm | 2.3.1.16 | BR77_RS12925 or BR77_RS12925 | -
acetyl-CoA C-acyltransferase (hexanoyl-CoA) (r) | Acetyl-CoA + Hexanoyl-CoA (n-C6:0CoA) <=> 3-Oxooctanoyl-CoA + CoA | cytoplasm | 2.3.1.16 | BR77_RS12925 | -
acetyl-CoA C-acyltransferase (octanoyl-CoA) (r) | Acetyl-CoA + Octanoyl-CoA (n-C8:0CoA) <=> 3-Oxodecanoyl-CoA + CoA | cytoplasm | 2.3.1.16 | BR77_RS12925 | -
acetyl-CoA C-acyltransferase (decanoyl-CoA) (r) | Acetyl-CoA + Decanoyl-CoA (n-C10:0CoA) <=> 3-Oxododecanoyl-CoA + CoA | cytoplasm | 2.3.1.16 | BR77_RS12925 | -
acetyl-CoA C-acyltransferase (dodecanoyl-CoA) (r) | Acetyl-CoA + Dodecanoyl-CoA (n-C12:0CoA) <=> 3-Oxotetradecanoyl-CoA + CoA | cytoplasm | 2.3.1.16 | BR77_RS12925 | -
acetyl-CoA C-acyltransferase (tetradecanoyl-CoA) (r) | Acetyl-CoA + Tetradecanoyl-CoA (n-C14:0CoA) <=> 3-oxopalmitoyl-CoA(4-) + CoA | cytoplasm | 2.3.1.16 | BR77_RS12925 | -
Acetyl Coenzyme A Acp Transacylase | acyl carrier protein + Acetyl-CoA <=> Acetyl-ACP + CoA | cytoplasm | 2.3.1.38 | BR77_RS01540 and BR77_RS01515 | -
Malonyl Coenzyme A-Acp Transacylase | acyl carrier protein + Malonyl-CoA <=> CoA + Malonyl-[acyl-carrier protein] | cytoplasm | 2.3.1.85 | BR77_RS01530 | -

Genes: BR77_RS12925, BR77_RS01540, BR77_RS01515, BR77_RS01530